Others in Escherichia coli DEC4F
Subsystem of AGORA2 Escherichia coli DEC4F, a genome-scale metabolic model of Escherichia coli DEC4F, version 2.01. It holds 6 reactions and 8 genes.

1. Carnityl-CoA dehydratse, EC 4.2.1.149
   L-Carnitinyl-CoA <=> crotonobetainyl-CoA + H2O  (cytosol)
   Genes: WP_001303785.1 or BC56_RS01545

2. 2,3-dihydroxybenzoate adenylate synthase, EC 2.7.7.58
   2,3-Dihydroxybenzoate + ATP + H+ => (2,3-Dihydroxybenzoyl)adenylate + Diphosphate  (cytosol)
   Genes: BC56_RS22435

3. Protein arginine iminohydrolase
   L-Arginyl-Protein + H2O + H+ <=> Ammonium + Protein L-citrulline  (cytosol)
   Genes: BC56_RS22760

4. NADPH protein-disulfide oxidoreductase
   NADP+ + Protein dithiol <=> H+ + NADPH + Protein disulfide  (cytosol)
   Genes: BC56_RS02915

5. triphosphoribosyl-dephospho-CoA synthase
   ATP + Dephospho-CoA + H+ <=> Adenine + 2-(5-triphosphoribosyl)-3-dephospho-CoA  (cytosol)
   Genes: WP_001295473.1 or BC56_RS10510

6. Peptide-methionine thioredoxin-disulfide S-oxidoreductase
   H2O + Peptide-L-methionine + Oxidized thioredoxin <=> Peptide-L-methionine (R)-S-oxide + Reduced thioredoxin  (cytosol)
   Genes: BC56_RS14365